One subsystem of MegaModel for ASV00007 from 2 GCFs (ModelSEED/ProjectNotebooks), a genome-scale metabolic model of Akkermansia muciniphila ATCC BAA-835: 8 reactions.
The model file names no subsystems; reactions are grouped by the subsystem or pathway that their identifiers have in BiGG, VMH, KEGG or MetaCyc, so a group may be only a fragment of its pathway.

reaction | equation | compartment | EC | gene rule | PMID
L-alanyl-L-glutamate transport via ABC system, periplasmatic | L-alanyl-L-glutamate [periplasm] + ATP [cytosol] + Water [cytosol] -> ADP [cytosol] + L-alanyl-L-glutamate [cytosol] + proton [cytosol] + hydrogenphosphate [cytosol] | several | - | - | -
L-alanyl-L-histidine transport via ABC system, periplasmatic | L-alanyl-L-histidine [periplasm] + ATP [cytosol] + Water [cytosol] -> ADP [cytosol] + L-alanyl-L-histidine [cytosol] + proton [cytosol] + hydrogenphosphate [cytosol] | several | - | - | -
L-alanyl-L-leucine transport via ABC system, periplasmatic | L-alanyl-L-leucine [periplasm] + ATP [cytosol] + Water [cytosol] -> ADP [cytosol] + L-alanyl-L-leucine [cytosol] + proton [cytosol] + hydrogenphosphate [cytosol] | several | - | - | -
L-alanyl-L-threonine transport via ABC system, periplasmatic | L-alanyl-L-threonine [periplasm] + ATP [cytosol] + Water [cytosol] -> ADP [cytosol] + L-alanyl-L-threonine [cytosol] + proton [cytosol] + hydrogenphosphate [cytosol] | several | - | - | -
Glycyl-L-glutamine transport via ABC system, periplasmatic | Glycyl-L-glutamine [periplasm] + ATP [cytosol] + Water [cytosol] -> ADP [cytosol] + Glycyl-L-glutamine [cytosol] + proton [cytosol] + hydrogenphosphate [cytosol] | several | - | - | -
Glycyl-L-glutamate transport via ABC system, periplasmatic | Glycyl-L-glutamate [periplasm] + ATP [cytosol] + Water [cytosol] -> ADP [cytosol] + Glycyl-L-glutamate [cytosol] + proton [cytosol] + hydrogenphosphate [cytosol] | several | - | - | -
Glycyl-L-methionine transport via ABC system, periplasmatic | Glycyl-L-methionine [periplasm] + ATP [cytosol] + Water [cytosol] -> ADP [cytosol] + Glycyl-L-methionine [cytosol] + proton [cytosol] + hydrogenphosphate [cytosol] | several | - | - | -
Glycyl-L-phenylalanine transport via ABC system, periplasmatic | Glycylphenylalanine [periplasm] + ATP [cytosol] + Water [cytosol] -> ADP [cytosol] + Glycylphenylalanine [cytosol] + proton [cytosol] + hydrogenphosphate [cytosol] | several | - | - | -

Subsystem: Transport, ABC system